One subsystem of blankName (QuantitativeBiology/ai-hackathon-humangem), a genome-scale metabolic model of Homo sapiens: 10 reactions and 10 genes.

1. 3-sulfino-L-alanine:2-oxoglutarate aminotransferase, EC 2.6.1.1
   3-sulfinoalanine + AKG + H+ → 3-sulfinylpyruvic acid + glutamate  (cytosol)
   Genes: GOT1
   Rhea 70295; KEGG R02619

2. MAR03851
   3-sulfinylpyruvic acid + H2O → H+ + pyruvate + sulfite  (cytosol)
   KEGG R04861; MetaNetX MNXR109172

3. MAR03866
   3-sulfinylpyruvic acid + H2O → H+ + pyruvate + sulfite  (mitochondria)
   KEGG R04861

4. MAR03915, EC 2.1.1.8
   SAM + THF → 5-methyl-THF + SAH  (cytosol)
   Genes: HNMT

5. 3'-phospho-5'-adenylyl sulfate 3'-phosphohydrolase, EC 3.1.3.7
   H2O + PAPS → adenylyl sulfate + Pi  (cytosol)
   Genes: BPNT2 or BPNT1
   Evidence: PMID 10224133
   KEGG R00508; MetaNetX MNXR96322

6. MAR04188
   2 H+ + 4 NADPH + PAPS → activated sulphur + 3 H2O + 4 NADP+ + PAP  (cytosol)
   MetaNetX MNXR105460

7. adenosine-3',5'-bisphosphate 3'-phosphohydrolase, EC 3.1.3.7
   H2O + PAP → AMP + Pi  (cytosol)
   Genes: BPNT2 or BPNT1
   Evidence: PMID 10224133
   Rhea 10040; KEGG R00188; MetaNetX MNXR96321

8. S-adenosyl-L-methionine:sarcosine N-methyltransferase, EC 1.5.8.4
   dimethylglycine + H+ + SAH → SAM + sarcosine  (cytosol)
   Genes: SARDH or DMGDH
   Rhea 15453; KEGG R07243; MetaNetX MNXR110928

9. MAR04840, EC 1.1.1.50
   H2O + H2S2O3 → 2 H+ + H2S + sulfate  (cytosol)
   KEGG R00864; MetaNetX MNXR105387

10. MAR04842, EC 1.2.1.5
   SAM → activated methyl group + SAH  (cytosol)
   Genes: ALDH3B1 or ALDH3A1 or ALDH3B2 or ALDH1A3
   MetaNetX MNXR105389

Subsystem: Sulfur metabolism